S78_minglc_871_04-11-2021 (andreas-wagner-uzh/community-assembly-2022): Galactose metabolism
Organism: an organism or community that the file does not name
3 reactions.
The model file names no subsystems; reactions are grouped by the subsystem or pathway that their identifiers have in BiGG, VMH, KEGG or MetaCyc, so a group may be only a fragment of its pathway.

1. Lactose galactohydrolase
   H2O + LACT -> gal + ALPHA-D-GLUCOSE  (cytosol)

2. D-Galactose:NAD+ 1-oxidoreductase
   NADH + H+ + gal <-> NAD + galt  (cytosol)

3. D-Galactose:oxygen 6-oxidoreductase
   H2O + O2 + gal -> H2O2 + galctn-D  (cytosol)